Gut microbiome atlas model msp_0659: D-Glutamine and D-glutamate metabolism
Organism: Caecibacter massiliensis == Megasphaera hexanoica (metagenomic species pangenome msp_0659)
3 reactions.
The model file names no subsystems; reactions are grouped by the subsystem or pathway that their identifiers have in BiGG, VMH, KEGG or MetaCyc, so a group may be only a fragment of its pathway.

1. L-Glutamate racemase (rxn00193), EC 5.1.1.3
   L-Glutamate <=> D-Glutamate  (cytosol)

2. UDP-N-acetylmuramoyl-L-alanine:D-glutamate ligase(ADP-forming) (rxn02008), EC 6.3.2.9
   ATP + D-Glutamate + UDP-N-acetylmuramoyl-L-alanine => ADP + Phosphate + H+ + UDP-N-acetylmuramoyl-L-alanyl-D-glutamate  (cytosol)

3. UDP-N-acetylmuramate:L-alanine ligase (ADP-forming) (rxn02286), EC 6.3.2.8
   ATP + L-Alanine + UDP-MurNAc => ADP + Phosphate + H+ + UDP-N-acetylmuramoyl-L-alanine  (cytosol)